Reactions with no subsystem in Kytococcus sedentarius (strain ATCC 14392 / DSM 20547 / CCM 314 / 541) (part 5 of 5)
Subsystem of Path2Models BMID000000140788, a genome-scale metabolic model of Kytococcus sedentarius (strain ATCC 14392 / DSM 20547 / CCM 314 / 541). It holds 633 reactions and 399 genes.

- H(+) + N-acetylmuramoyl-L-alanyl-D-glutamyl-L-lysyl-D-alanine-diphosphoundecaprenyl-N-acetylglucosamine + UDP ⇌ N-acetylmuramoyl-L-alanyl-γ-D-glutamyl-L-lysyl- D-alanyl-diphosphoundecaprenol + UDP-N-acetyl-alpha-D-glucosamine(2-) in the intracellular. MNXR62354_i (EC 2.4.1.227), no gene assigned.
- ditrans,octacis-undecaprenyl phosphate + UDP-N-acetylmuramoyl-L-alanyl-γ-D-glutamyl-L-lysyl-D-alanine ⇌ N-acetylmuramoyl-L-alanyl-γ-D-glutamyl-L-lysyl- D-alanyl-diphosphoundecaprenol + UMP(2-) in the intracellular. MNXR37391_i (EC 2.7.8.13), encoded by MetaCyc_GI4L_1653_MONOMER.
- UMP(2-) + H2O ⇌ uridine + phosphate in the intracellular. RXN-14025, encoded by MetaCyc_GI4L_706_MONOMER.
- UDP-N-acetylmuramoyl-L-alanyl-gamma-D-glutamyl-L-lysyl-D-alanyl-D-alanine(3-) + ditrans,octacis-undecaprenyl phosphate ⇌ undecaprenyldiphosphonato-N-acetylmuramoyl-L-alanyl-D-gamma-glutamyl-L-lysyl-D-alanyl-D-alanine + UMP(2-) in the intracellular. MNXR36198_i (EC 2.7.8.13), encoded by MetaCyc_GI4L_1653_MONOMER.
- a peptidoglycan dimer (meso-diaminopimelate containing) + 2 H2O ⇌ a peptidoglycan with D,D cross-links (meso-diaminopimelate containing) + 2 D-alanine zwitterion + Undecaprenyl diphosphate in the intracellular. MNXR62348_i (EC 3.4.16.4), encoded by MetaCyc_GI4L_1742_MONOMER or MetaCyc_GI4L_2469_MONOMER.
- H(+) + a peptidoglycan with D,D cross-link (E. faecium) + 4 D-alanine zwitterion + Undecaprenyl diphosphate ⇌ 2 a peptidoglycan dimer (E. faeciums) + 3 H2O in the intracellular. MNXR62358_i (EC 3.4.16.4), encoded by MetaCyc_GI4L_1742_MONOMER or MetaCyc_GI4L_2469_MONOMER.
- H(+) + a peptidoglycan with D,D cross-link (S. aureus) + 4 D-alanine zwitterion + Undecaprenyl diphosphate ⇌ 2 a peptidoglycan dimer (S. aureus) + 3 H2O in the intracellular. MNXR62278_i (EC 3.4.16.4), encoded by MetaCyc_GI4L_1742_MONOMER or MetaCyc_GI4L_2469_MONOMER.
- D-alanine zwitterion + UDP-N-acetylmuramoyl-L-alanyl-γ-D-glutamyl-L-lysyl-D-alanine ⇌ UDP-N-acetylmuramoyl-L-alanyl-gamma-D-glutamyl-L-lysyl-D-alanyl-D-alanine(3-) + H2O in the intracellular. MNXR35070_i (EC 3.4.17.14), encoded by MetaCyc_GI4L_1742_MONOMER or MetaCyc_GI4L_2469_MONOMER.
- H(+) + UDP-N-acetylmuramoyl-L-alanyl-gamma-D-glutamyl-L-lysyl-D-alanyl-D-alanine(3-) + ADP + phosphate ⇌ ATP + D-alanyl-D-alanine + UDP-N-acetylmuramoyl-L-alanyl-D-gamma-glutamyl-L-lysine(3-) in the intracellular. MNXR26369_i (EC 6.3.2.10), encoded by MetaCyc_GI4L_1654_MONOMER.
- H2O + D-alanyl-D-alanine ⇌ 2 D-alanine zwitterion in the intracellular. D-Ala-D-Ala dipeptidase (EC 3.4.13.22, 3.4.17.14), encoded by MetaCyc_GI4L_2282_MONOMER. KEGG R07651.
- D-alanine zwitterion + a N-acetylglucosamine--N-acetylmuramyl-(tetrapeptide) pyrophosphoryl-undecaprenol ⇌ a lipid II + H2O in the intracellular. MNXR19851_i (EC 3.4.16.4), encoded by MetaCyc_GI4L_1742_MONOMER or MetaCyc_GI4L_2469_MONOMER.
- 4 H2O + 2 a peptidoglycan dimer (mycobacteria) ⇌ H(+) + a peptidoglycan with D,D cross-links (mycobacteria) + 4 D-alanine zwitterion + ω, mono-trans,octa-cis-decaprenyl diphosphate in the intracellular. MNXR21182_i, encoded by MetaCyc_GI4L_2533_MONOMER.
- H(+) + ω, mono-trans,octa-cis-decaprenyl diphosphate + a peptidoglycan dimer (mycobacteria) ⇌ 2 N-acetylglucosamine--N-acetylmuramyl-(pentapeptide) pyrophosphoryl-decaprenol in the intracellular. MNXR21372_i (EC 2.4.1.-), encoded by MetaCyc_GI4L_2533_MONOMER.
- 4 H2O + 2 a peptidoglycan dimer (mycobacteria) ⇌ H(+) + a peptidoglycan with L,D cross-links (mycobacteria) + 4 D-alanine zwitterion + ω, mono-trans,octa-cis-decaprenyl diphosphate in the intracellular. MNXR21181_i, no gene assigned.
- H(+) + a peptidoglycan tetramer with L,D cross-links (L-lys-D-Asn-L-Lys) + 4 D-alanine zwitterion + Undecaprenyl diphosphate ⇌ 2 a peptidoglycan dimer (tetrapeptide) + 3 H2O in the intracellular. MNXR62356_i (EC 3.4.16.-), no gene assigned.
- H(+) + a peptidoglycan dimer (meso-diaminopimelate containing) + Undecaprenyl diphosphate ⇌ 2 N-acetylmuramoyl-L-alanyl-D-glutamyl-meso-2,6-diaminopimelyl-D-alanyl-D-alanine-diphosphoundecaprenyl-N-acetylglucosamine in the intracellular. MNXR63920_i (EC 2.4.1.129), encoded by MetaCyc_GI4L_1655_MONOMER.
- undecaprenyldiphosphonato-N-acetyl-(N-acetylglucosaminyl)muramoyl-L-alanyl-gamma-D-glutamyl-L-lysyl-D-alanyl-D-alanine + peptidoglycan ⇌ peptidoglycan + Undecaprenyl diphosphate in the intracellular. MNXR61525_i (EC 2.4.1.129), encoded by MetaCyc_GI4L_2533_MONOMER.
- H2O + peptidoglycan ⇌ N-acetyl-D-glucosamine + a peptidoglycan with cleaved N-acetyl-glucosamine in the intracellular. MNXR61699_i (EC 3.2.1.17), encoded by MetaCyc_GI4L_1124_MONOMER.
- O-phosphonato-L-homoserine(2-) + L-cysteine zwitterion ⇌ L-cystathionine dizwitterion + phosphate in the intracellular. MNXR20243_i (EC 2.5.1.-), encoded by MetaCyc_GI4L_2483_MONOMER.
- (5-hydroxyindol-3-yl)acetaldehyde + L-cysteine zwitterion ⇌ 5-hydroxyindole thiazolidine carboxylate + H2O in the intracellular. MNXR21031_i, no gene assigned.
- pyruvate + 3'-phospho-L-histidine ⇌ a [protein]-L-histidine + phosphoenolpyruvate in the intracellular. MNXR61613_i (EC 2.7.3.9), encoded by MetaCyc_GI4L_1679_MONOMER.
- H(+) + a protein N-phospho-L-histidine + ADP ⇌ ATP + a [protein]-L-histidine in the intracellular. MNXR19579_i (EC 2.7.13.3), encoded by MetaCyc_GI4L_366_MONOMER or MetaCyc_GI4L_620_MONOMER or MetaCyc_GI4L_717_MONOMER.
- 2 a biotinylated [BCCP monomer] ⇌ a biotinylated [BCCP dimer] in the intracellular. MNXR22800_i, no gene assigned.
- isocitrate(3-) ⇌ citrate in the intracellular. citrate hydroxymutase (EC 4.2.1.3), encoded by Ksed_15750. KEGG R01324.
- H2O + xyloglucan ⇌ a xyloglucan cellotetraose in the intracellular. MNXR49579_i (EC 3.2.1.-), no gene assigned.
- 2 H(+) + Polysaccharide + ferulate ⇌ feruloyl-polysaccharide + H2O in the intracellular. 4-hydroxy-3-methoxycinnamoyl-sugar hydrolase (EC 3.1.1.73), no gene assigned. KEGG R07292.
- glycolaldehyde + 2-amino-6-(hydroxymethyl)-7,8-dihydropteridin-4-ol ⇌ 7,8-dihydromonapterin in the intracellular. MNXR62226_i (EC 4.1.2.25), encoded by MetaCyc_GI4L_2463_MONOMER.
- CoA + an apo aryl-carrier protein + APO-ENTB ⇌ ENTB-CPLX + a holo aryl-carrier protein + adenosine 3',5'-bisphosphate in the intracellular. MNXR20334_i, encoded by MetaCyc_GI4L_1499_MONOMER or MetaCyc_GI4L_2014_MONOMER.
- CoA + VC0771-MONOMER ⇌ CPLX-7944 + adenosine 3',5'-bisphosphate in the intracellular. MNXR21150_i, encoded by MetaCyc_GI4L_1499_MONOMER or MetaCyc_GI4L_2014_MONOMER.
- a DNA containing pyrimidine dimer + H2O ⇌ a DNA containing abasic site in the intracellular. MNXR61737_i (EC 3.2.2.17), encoded by MetaCyc_GI4L_36_MONOMER.
- a 3'-terminal unsaturated sugar + a 5'-phosphopolynucleotide ⇌ a DNA containing abasic site in the intracellular. MNXR20028_i (EC 4.2.99.18), encoded by MetaCyc_GI4L_36_MONOMER or MetaCyc_GI4L_1082_MONOMER or MetaCyc_GI4L_2527_MONOMER.
- ATP + double-stranded DNA ⇌ a negatively supercoiled DNA + ADP + phosphate in the intracellular. MNXR61838_i (EC 5.99.1.3), encoded by MetaCyc_GI4L_6_MONOMER or MetaCyc_GI4L_7_MONOMER.
- a negatively supercoiled DNA ⇌ a relaxed DNA in the intracellular. MNXR20040_i (EC 5.99.1.2), encoded by MetaCyc_GI4L_1583_MONOMER or MetaCyc_GI4L_1592_MONOMER or MetaCyc_GI4L_2492_MONOMER.
- cleaved repressor LexA ⇌ repressor LexA in the intracellular. MNXR19906_i (EC 3.4.21.88), encoded by MetaCyc_GI4L_1715_MONOMER.
- H(+) + CoA + 3-hydroxy-2-isobutyrate ⇌ 3-hydroxy-2-methylpropanoyl-CoA(4-) + H2O in the intracellular. 3-Hydroxy-2-methylpropanoyl-CoA hydrolase (EC 3.1.2.4), encoded by MetaCyc_GI4L_152_MONOMER. KEGG R03352.
- H2O + methylacrylyl-CoA ⇌ 3-hydroxy-2-methylpropanoyl-CoA(4-) in the intracellular. MNXR62029_i (EC 4.2.1.17), encoded by MetaCyc_GI4L_152_MONOMER or MetaCyc_GI4L_833_MONOMER or MetaCyc_GI4L_955_MONOMER or MetaCyc_GI4L_1903_MONOMER or MetaCyc_GI4L_1935_MONOMER.
- Leu-tRNA(Leu) + protein polypeptide chain ⇌ L-leucyl-protein + polynucleotide in the intracellular. L-Leucyl-tRNA:protein leucyltransferase (EC 2.3.2.6), encoded by MetaCyc_GI4L_1619_MONOMER. KEGG R03813.
- H2O + N-substituted aminoacyl-tRNA ⇌ an N-substituted amino acid + polynucleotide in the intracellular. MNXR61873_i (EC 3.1.1.29), encoded by MetaCyc_GI4L_348_MONOMER.
- single-stranded DNA ⇌ a short RNA Segment in the intracellular. MNXR63873_i (EC 2.7.7.-), encoded by MetaCyc_GI4L_654_MONOMER or MetaCyc_GI4L_1187_MONOMER.
- (6R)-5,10-methenyltetrahydrofolate + ADP + phosphate ⇌ (6S)-5-formyltetrahydrofolate(2-) + ATP in the intracellular. MNXR2316_i (EC 6.3.3.2), encoded by MetaCyc_GI4L_2377_MONOMER.
- a purine 2'-deoxyribonucleoside: + phosphate ⇌ purine nucleobase + 2-deoxy-alpha-D-ribose 1-phosphate(2-) in the intracellular. RXN-14029, encoded by MetaCyc_GI4L_1092_MONOMER or MetaCyc_GI4L_813_MONOMER.
- purine ribonucleoside + phosphate ⇌ alpha-D-ribose 1-phosphate(2-) + purine nucleobase in the intracellular. MNXR37237_i (EC 2.4.2.1), encoded by MetaCyc_GI4L_1092_MONOMER or MetaCyc_GI4L_813_MONOMER.
- purine ribonucleoside + arsenate(2-) ⇌ ribose-1-arsenate + purine nucleobase in the intracellular. MNXR37677_i (EC 2.4.2.1), encoded by MetaCyc_GI4L_1092_MONOMER or MetaCyc_GI4L_813_MONOMER.
- H(+) + pyrimidine nucleoside + phosphate ⇌ alpha-D-ribose 1-phosphate(2-) + pyrimidine nucleobase in the intracellular. MNXR62083_i (EC 2.4.2.2), encoded by MetaCyc_GI4L_808_MONOMER.
- peptidylproline (ω = 180) ⇌ peptidylproline (ω = 0) in the intracellular. MNXR49336_i (EC 5.2.1.8), encoded by MetaCyc_GI4L_14_MONOMER or MetaCyc_GI4L_1392_MONOMER or MetaCyc_GI4L_1393_MONOMER.
- H(+) + a kanamycin-3-phosphate + ADP ⇌ kanamycins + ATP in the intracellular. MNXR20475_i (EC 2.7.1.95), encoded by MetaCyc_GI4L_1441_MONOMER or MetaCyc_GI4L_1910_MONOMER.
- beta-D-glucose + beta-D-glucose 1-phosphate(2-) ⇌ alpha,alpha-trehalose + phosphate in the intracellular. MNXR20122_i (EC 2.4.1.64), encoded by MetaCyc_GI4L_2047_MONOMER.
- alpha,alpha-trehalose ⇌ beta-maltose in the intracellular. MNXR36980_i (EC 5.4.99.16), encoded by MetaCyc_GI4L_949_MONOMER.
- H2O + alpha-maltotriose ⇌ beta-maltose + alpha-D-glucose in the intracellular. MNXR39720_i (EC 3.2.1.20), no gene assigned.
- beta-D-glucose + alpha-maltotetraose ⇌ alpha-maltotriose + beta-maltose in the intracellular. MNXR39730_i (EC 2.4.1.25), no gene assigned.
- alpha-maltotriose + alpha-D-glucose 1-phosphate(2-) ⇌ alpha-maltotetraose + phosphate in the intracellular. MNXR39737_i (EC 2.4.1.1), no gene assigned.
- H2O + limit dextrin ⇌ alpha-maltotetraose + a debranched limit dextrin in the intracellular. MNXR63884_i (EC 3.2.1.33), encoded by MetaCyc_GI4L_953_MONOMER.
- alpha,alpha-trehalose + phosphate ⇌ alpha-D-glucose 1-phosphate(2-) + alpha-D-glucose in the intracellular. alpha,alpha-trehalose:phosphate alpha-D-glucosyltransferase (EC 2.4.1.231), encoded by MetaCyc_GI4L_2047_MONOMER. KEGG R07265.
- alpha-D-glucose ⇌ starch in the intracellular. MNXR63373_i (EC 2.4.1.18), encoded by MetaCyc_GI4L_948_MONOMER.
- alpha-D-glucose ⇌ glycogen in the intracellular. MNXR61970_i (EC 2.4.1.18), encoded by MetaCyc_GI4L_948_MONOMER.
- limit dextrin + alpha-D-glucose 1-phosphate(2-) ⇌ glycogen + phosphate in the intracellular. MNXR61973_i (EC 2.4.1.1), no gene assigned.
- glycogen ⇌ a glucosylated glycogenin in the intracellular. MNXR22897_i (EC 2.4.1.18), no gene assigned.
- H2O + alpha-D-glucose 1-phosphate(2-) ⇌ D-glucopyranose + phosphate in the intracellular. D-Glucose-1-phosphate phosphohydrolase (EC 3.1.3.10), no gene assigned. KEGG R00304.
- beta-D-glucose 1-phosphate(2-) ⇌ alpha-D-glucose 1-phosphate(2-) in the intracellular. MNXR37313_i, no gene assigned.
- a tRNA pseudouridine38-40 ⇌ a tRNA uridine38-40 in the intracellular. MNXR48354_i (EC 5.4.99.12), encoded by MetaCyc_GI4L_2045_MONOMER.
- 3-methyladenine + a DNA containing a purinic site ⇌ a DNA with alkylated adenine + H2O in the intracellular. MNXR24216_i (EC 3.2.2.20), encoded by MetaCyc_GI4L_2170_MONOMER or MetaCyc_GI4L_648_MONOMER.
- 4 H(+) + phthalate(2-) + 2,2'-disulfonyl azobenzene + 3-[(4-amino-6-chloro-1,3,5-triazin-2-yl)amino]benzenesulfonate ⇌ Reactive Blue 5 + hydrogen peroxide in the intracellular. MNXR21736_i (EC 1.11.1.19), encoded by MetaCyc_GI4L_411_MONOMER.
- H2O + a (1→4)-β-D-xylan ⇌ xylotetraose in the intracellular. MNXR61727_i (EC 3.2.1.8), encoded by MetaCyc_GI4L_1859_MONOMER.
- H2O + xylotetraose ⇌ beta-D-xylose in the intracellular. MNXR61705_i (EC 3.2.1.37), no gene assigned.
- 3-trans,5-cis-tetradecadienoyl-CoA ⇌ 2-trans,5-cis-tetradecadienoyl-CoA in the intracellular. MNXR63919_i, no gene assigned.
- H2O + 2-trans,5-cis-tetradecadienoyl-CoA ⇌ 3-hydroxy-5-cis-tetradecenoyl-CoA in the intracellular. MNXR24269_i, encoded by MetaCyc_GI4L_152_MONOMER or MetaCyc_GI4L_1903_MONOMER or MetaCyc_GI4L_1935_MONOMER.
- ATP + protein polypeptide chain ⇌ a phosphoprotein + ADP in the intracellular. ATP:protein phosphotransferase (EC 2.7.1.13, 2.7.11.1, 2.7.11.10, 2.7.11.11, 2.7.11.12, 2.7.11.13, 2.7.11.17, 2.7.11.21, 2.7.11.22, 2.7.11.24, 2.7.11.25, 2.7.11.30, 2.7.11.8, 2.7.11.9, 2.7.12.1, 2.7.12.2), encoded by MetaCyc_GI4L_19_MONOMER or MetaCyc_GI4L_382_MONOMER. KEGG R00162.
- beta-lactam + H2O ⇌ a substituted β-amino acid in the intracellular. beta-Lactamhydrolase (EC 3.5.2.6), encoded by MetaCyc_GI4L_989_MONOMER. KEGG R03743.
- ATP + cob(I)yrinate a,c-diamide ⇌ adenosylcob(III)yrinate a,c-diamide + triphosphate(4-) in the intracellular. MNXR62102_i (EC 2.5.1.17), encoded by MetaCyc_GI4L_1807_MONOMER.
- trehalose-cis-keto-mono-mycolate + phosphate ⇌ 6-O-cis-keto-mycolyl-trehalose-6-phosphate + H2O in the intracellular. MNXR24435_i (EC 3.1.3.12), encoded by MetaCyc_GI4L_380_MONOMER.
- H(+) + guanosine 3',5'-bis(diphosphate) + AMP ⇌ ATP + GDP(2-) in the intracellular. MNXR55552_i (EC 2.7.6.5), encoded by MetaCyc_GI4L_1521_MONOMER.
- H2O + dGDP + an oxidized NrdH glutaredoxin-like protein ⇌ GDP(2-) + a reduced NrdH glutaredoxin-like protein in the intracellular. MNXR63988_i (EC 1.17.4.-), no gene assigned.
- CDP + an oxidized NrdH glutaredoxin-like protein ⇌ H2O + dCDP + a reduced NrdH glutaredoxin-like protein in the intracellular. MNXR62119_i (EC 1.17.4.-), no gene assigned.
- UDP + a reduced NrdH glutaredoxin-like protein ⇌ H2O + dUDP + an oxidized NrdH glutaredoxin-like protein in the intracellular. MNXR63986_i (EC 1.17.4.-), no gene assigned.
- H2O + dADP + an oxidized NrdH glutaredoxin-like protein ⇌ ADP + a reduced NrdH glutaredoxin-like protein in the intracellular. MNXR63987_i (EC 1.17.4.-), no gene assigned.
- H(+) + alpha-D-glucose 6-phosphate(2-) + GDP-D-glucose ⇌ H(+) + GDP(2-) + alpha,alpha-trehalose 6-phosphate(2-) in the intracellular. MNXR61575_i (EC 2.4.1.36), no gene assigned.
- H(+) + alpha,alpha-trehalose 6-phosphate(2-) + ADP ⇌ alpha-D-glucose 6-phosphate(2-) + ADP-D-glucose in the intracellular. MNXR22870_i (EC 2.4.1.-), no gene assigned.
- alpha,alpha'-trehalose 6-mycolate + phosphate ⇌ 6-O-mycolyl-trehalose-6-phosphate + H2O in the intracellular. MNXR24432_i (EC 3.1.3.12), encoded by MetaCyc_GI4L_380_MONOMER.
- trehalose-trans-keto-mono-mycolate + phosphate ⇌ 6-O-trans-keto-mycolyl-trehalose-6-phosphate + H2O in the intracellular. MNXR24436_i (EC 3.1.3.12), encoded by MetaCyc_GI4L_380_MONOMER.
- H2O + a protein-L-tyrosine phosphate ⇌ a [protein]-L-tyrosine + phosphate in the intracellular. MNXR20666_i (EC 3.1.3.48), encoded by MetaCyc_GI4L_229_MONOMER or MetaCyc_GI4L_2450_MONOMER or MetaCyc_GI4L_2629_MONOMER or MetaCyc_GI4L_2633_MONOMER.
- trehalose-cis-methoxy-mono-mycolate + phosphate ⇌ 6-O-cis-methoxy-mycolyl-trehalose-6-phosphate + H2O in the intracellular. MNXR24433_i (EC 3.1.3.12), encoded by MetaCyc_GI4L_380_MONOMER.
- trehalose-trans-methoxy-mono-mycolate + phosphate ⇌ 6-O-trans-methoxy-mycolyl-trehalose-6-phosphate + H2O in the intracellular. MNXR24434_i (EC 3.1.3.12), encoded by MetaCyc_GI4L_380_MONOMER.
- an AP(apurinic or apyrimidinic) site created by glycosylic bond cleavage ⇌ a damaged DNA (purine or pyrimidine) in the intracellular. MNXR24139_i (EC 3.2.2.23), encoded by MetaCyc_GI4L_114_MONOMER or MetaCyc_GI4L_1082_MONOMER or MetaCyc_GI4L_1766_MONOMER.
- H2O + cutins ⇌ a cutin monomer in the intracellular. cutin hydrolase (EC 3.1.1.74), encoded by MetaCyc_GI4L_1712_MONOMER. KEGG R05793.
- H2O + Asn-tRNA(Asn) ⇌ 2 H(+) + L-asparagine zwitterion + tRNA(Asn) in the intracellular. MNXR62606_i (EC 3.1.1.29), encoded by MetaCyc_GI4L_348_MONOMER.
- (S)-methylmalonyl-CoA ⇌ (R)-methylmalonyl-CoA in the intracellular. MNXR62032_i (EC 5.1.99.1), encoded by MetaCyc_GI4L_937_MONOMER.
- H(+) + 3-isopropenyl-6-oxoheptanoate ⇌ 7-hydroxy-4-isopropenyl-7-methyloxepan-2-one in the intracellular. MNXR24096_i (EC 1.14.13.105), no gene assigned.
- S-methyl-5-thio-D-ribulose 1-phosphate(2-) ⇌ 1-methylthio-xylulose 5-phosphate: C6H11O7PS in the intracellular. RXN-14006, no gene assigned.
- (S)-4,5-dihydroxypentane-2,3-dione ⇌ (2S,4S)-2-methyl-2,4-dihydroxydihydrofuran-3-one in the intracellular. MNXR20792_i, no gene assigned.
- H2O + (2S,4S)-2-methyl-2,4-dihydroxydihydrofuran-3-one ⇌ (2S,4S)-2-methyl-2,3,3,4-tetrahydroxytetrahydrofuran in the intracellular. MNXR20794_i, no gene assigned.
- 2-acylglycerol ⇌ a monoacylglycerol in the intracellular. MNXR63184_i, no gene assigned.
- (S)-4,5-dihydroxypentane-2,3-dione ⇌ (2R,4S)-2-methyl-2,4-dihydroxydihydrofuran-3-one in the intracellular. MNXR62124_i, no gene assigned.
- H2O + (2R,4S)-2-methyl-2,4-dihydroxydihydrofuran-3-one ⇌ (2R,4S)-2-methyltetrahydrofuran-2,3,3,4-tetrol in the intracellular. MNXR62125_i, no gene assigned.
- 2-Hydroxy-2,4-pentadienoate ⇌ (3Z)-2-oxopent-3-enoate in the intracellular. MNXR63002_i, no gene assigned.
- H2O + 3-trans,5-cis-tetradecadienoyl-CoA ⇌ H(+) + CoA + 3-trans,5-cis-tetradecadienoate in the intracellular. MNXR63918_i (EC 3.1.2.-), encoded by MetaCyc_GI4L_890_MONOMER.
- a tRNA pseudouridine32 ⇌ a tRNA uridine32 in the intracellular. MNXR9193_i (EC 5.4.99.28), encoded by MetaCyc_GI4L_1639_MONOMER.
- a 23S rRNA pseudouridine2457 ⇌ a 23S rRNA uridine2457 in the intracellular. MNXR9197_i (EC 5.4.99.20), encoded by MetaCyc_GI4L_1639_MONOMER.
- a pseudouridine2605 in 23S rRNA ⇌ a 23S rRNA uridine2605 in the intracellular. MNXR9199_i (EC 5.4.99.22), encoded by MetaCyc_GI4L_1639_MONOMER.
- a 23S rRNA pseudouridine955/2504/2580 ⇌ a 23S rRNA uridine955/2504/2580 in the intracellular. MNXR21745_i (EC 5.4.99.24), encoded by MetaCyc_GI4L_1639_MONOMER.
- a 23S rRNA pseudouridine2604 ⇌ a uridine2604 in 23S rRNA in the intracellular. MNXR9198_i (EC 5.4.99.21), encoded by MetaCyc_GI4L_1639_MONOMER.
- a 23S rRNA pseudouridine1911/1915/1917 ⇌ a 23S rRNA uridine1911/1915/1917 in the intracellular. MNXR21744_i (EC 5.4.99.23), encoded by MetaCyc_GI4L_1639_MONOMER.
- a cis-Δ3-decenoyl-[acp] ⇌ a trans-Δ2-decenoyl-[acp] in the intracellular. MNXR20037_i (EC 5.3.3.14), no gene assigned.
- H2O + 5-chloro-4-hydroxy-2-oxopentanoate ⇌ 5-chloro-5-deoxy-D-ribonate in the intracellular. MNXR21669_i (EC 4.2.1.-), no gene assigned.
- H(+) + 5-chloro-5-deoxy-D-ribonate ⇌ 5-chloro-5-deoxy-D-ribono-γ-lactone + H2O in the intracellular. MNXR21666_i, no gene assigned.
- H(+) + D-hexose 6-phosphate + ADP ⇌ D-hexose + ATP in the intracellular. ATP:D-hexose 6-phosphotransferase (EC 2.7.1.1), encoded by MetaCyc_GI4L_1605_MONOMER. KEGG R02848.
- H(+) + H2O + N-methylmyosmine ⇌ H(+) + pseudooxynicotine in the intracellular. MNXR62778_i, no gene assigned.
- a 3' half-tRNA molecule with a hydroxyl on its 5' end ⇌ a ligated tRNA in the intracellular. MNXR24190_i (EC 6.5.1.-), encoded by MetaCyc_GI4L_782_MONOMER.
- 4 H(+) + Blue pigment ⇌ 2 6,3-dihydroxy-2-pyridinone in the intracellular. MNXR62773_i, no gene assigned.
- H2O + 6,3-dihydroxy-2-pyridinone ⇌ 2-oxoglutaramate in the intracellular. MNXR62775_i, no gene assigned.
- H(+) + 6,3-dihydroxy-2-pyridinone ⇌ 6,3-dihydroxy-2-pyridinone in the intracellular. MNXR62774_i, no gene assigned.
- ADP + single-stranded DNA + phosphate ⇌ a supercoiled duplex DNA + ATP in the intracellular. MNXR63871_i, encoded by MetaCyc_GI4L_681_MONOMER or MetaCyc_GI4L_768_MONOMER.
- an insertion sequence element IS30 ⇌ an insertion sequence IS30 with integrated transposon in the intracellular. MNXR24206_i (EC 2.7.7.-), encoded by MetaCyc_GI4L_64_MONOMER or MetaCyc_GI4L_66_MONOMER or MetaCyc_GI4L_179_MONOMER or MetaCyc_GI4L_214_MONOMER or MetaCyc_GI4L_215_MONOMER or MetaCyc_GI4L_484_MONOMER or MetaCyc_GI4L_532_MONOMER or MetaCyc_GI4L_539_MONOMER or MetaCyc_GI4L_635_MONOMER or MetaCyc_GI4L_637_MONOMER or MetaCyc_GI4L_652_MONOMER or MetaCyc_GI4L_694_MONOMER or MetaCyc_GI4L_805_MONOMER or MetaCyc_GI4L_806_MONOMER or MetaCyc_GI4L_923_MONOMER or MetaCyc_GI4L_1439_MONOMER or MetaCyc_GI4L_1504_MONOMER or MetaCyc_GI4L_1506_MONOMER or MetaCyc_GI4L_1507_MONOMER or MetaCyc_GI4L_1700_MONOMER or MetaCyc_GI4L_1701_MONOMER or MetaCyc_GI4L_1703_MONOMER or MetaCyc_GI4L_1754_MONOMER or MetaCyc_GI4L_1769_MONOMER or MetaCyc_GI4L_1771_MONOMER or MetaCyc_GI4L_1783_MONOMER or MetaCyc_GI4L_1787_MONOMER or MetaCyc_GI4L_1794_MONOMER or MetaCyc_GI4L_1863_MONOMER or MetaCyc_GI4L_1864_MONOMER or MetaCyc_GI4L_2006_MONOMER or MetaCyc_GI4L_2007_MONOMER or MetaCyc_GI4L_2009_MONOMER or MetaCyc_GI4L_2010_MONOMER or MetaCyc_GI4L_2100_MONOMER or MetaCyc_GI4L_2104_MONOMER or MetaCyc_GI4L_2136_MONOMER or MetaCyc_GI4L_2188_MONOMER or MetaCyc_GI4L_2189_MONOMER or MetaCyc_GI4L_2222_MONOMER or MetaCyc_GI4L_2228_MONOMER or MetaCyc_GI4L_2256_MONOMER or MetaCyc_GI4L_2272_MONOMER or MetaCyc_GI4L_2334_MONOMER or MetaCyc_GI4L_2336_MONOMER or MetaCyc_GI4L_2337_MONOMER or MetaCyc_GI4L_2341_MONOMER or MetaCyc_GI4L_2342_MONOMER or MetaCyc_GI4L_2348_MONOMER or MetaCyc_GI4L_2371_MONOMER or MetaCyc_GI4L_2408_MONOMER or MetaCyc_GI4L_2410_MONOMER or MetaCyc_GI4L_2499_MONOMER or MetaCyc_GI4L_2548_MONOMER or MetaCyc_GI4L_2552_MONOMER or MetaCyc_GI4L_2571_MONOMER or MetaCyc_GI4L_2579_MONOMER.
- a protein with correct disulfide bonds ⇌ a protein with incorrect disulfide bonds in the intracellular. MNXR20038_i (EC 5.3.4.1), encoded by MetaCyc_GI4L_1286_MONOMER or MetaCyc_GI4L_2574_MONOMER.
- H(+) + a [protein]-N6-(3-O-phospho-D-fructosyl)-L-lysine + ADP ⇌ a [protein]-N6-D-fructosyl-L-lysine + ATP in the intracellular. MNXR21853_i (EC 2.7.1.171), encoded by MetaCyc_GI4L_230_MONOMER.
- 4-(trimethylammonio)butanoate + L-carnitinyl-CoA ⇌ (R)-carnitine + gamma-butyrobetainyl-CoA in the intracellular. MNXR63868_i (EC 2.8.3.-), encoded by MetaCyc_GI4L_1014_MONOMER or MetaCyc_GI4L_2546_MONOMER.
- (R)-carnitine ⇌ (E)-4-(trimethylammonio)but-2-enoate + H2O in the intracellular. L-carnitine hydro-lyase [4-(trimethylammonio)but-2-enoate-forming] (EC 4.2.1.89), encoded by MetaCyc_GI4L_1014_MONOMER or MetaCyc_GI4L_2546_MONOMER. KEGG R01925.
- H(+) + N-acetyl-D-glucosamine 6-phosphate + ADP ⇌ N-acetyl-beta-D-glucosamine + ATP in the intracellular. MNXR20567_i (EC 2.7.1.59), encoded by MetaCyc_GI4L_1605_MONOMER.
- CMP + H2O ⇌ cytidine + phosphate in the intracellular. RXN-14026, encoded by MetaCyc_GI4L_706_MONOMER.
- a DNA containing a apyrimidinic site ⇌ a damaged DNA pyrimidine in the intracellular. MNXR24138_i (EC 4.2.99.18), encoded by MetaCyc_GI4L_36_MONOMER or MetaCyc_GI4L_1082_MONOMER or MetaCyc_GI4L_2527_MONOMER.
- glycine + L-tyrosine zwitterion + L-aspartate(1-) + L-lysinium(1+) + L-threonine zwitterion + L-isoleucine zwitterion + L-leucine zwitterion + L-valine zwitterion + L-argininium(1+) + L-asparagine zwitterion + glutamate(1-) + L-glutamine zwitterion + L-proline + L-histidine zwitterion + L-alanine zwitterion + L-serine + L-cysteine zwitterion + L-methionine zwitterion + L-phenylalanine + L-tryptophan zwitterion + AMP + GMP(3-) + CMP + UMP(2-) + dAMP + dGMP(2-) + dCMP(2-) + dTMP + glycogen + ATP → ADP + phosphate + biomass in the biomass. BIOMASS_REACTION, no gene assigned.
- polypeptide ⇌ 2 polypeptide in the intracellular. MNXR19827_i (EC 3.4.11.-, 3.4.11.2, 3.4.21.-), encoded by MetaCyc_GI4L_898_MONOMER or MetaCyc_GI4L_1500_MONOMER or MetaCyc_GI4L_2126_MONOMER or MetaCyc_GI4L_2395_MONOMER.
- H(+) + isobutyryl-CoA + FAD ⇌ H(+) + FADH2 + methylacrylyl-CoA in the intracellular. MNXR62024_i (EC 1.3.8.-), encoded by MetaCyc_GI4L_817_MONOMER.
- ATP + long chain polyphosphate ⇌ long chain polyphosphate + ADP in the intracellular. MNXR20651_i (EC 2.7.4.1), encoded by MetaCyc_GI4L_350_MONOMER.
- beta-D-glucose + long chain polyphosphate ⇌ beta-D-glucose 6-phosphate(2-) + long chain polyphosphate in the intracellular. MNXR19557_i (EC 2.7.1.63), encoded by MetaCyc_GI4L_1210_MONOMER.